One carbon pool by folate in an organism or community that the file does not name
Subsystem of Bacteroides_SEED_model (alejandrocs98/masters-thesis), a genome-scale metabolic model of an organism or community that the file does not name. It holds 12 reactions and 10 genes.
The model file names no subsystems; reactions are grouped by the subsystem or pathway that their identifiers have in BiGG, VMH, KEGG or MetaCyc, so a group may be only a fragment of its pathway.

reaction | equation | compartment | EC | gene rule | PMID
5-methyltetrahydrofolate:NADP+ oxidoreductase | NADP + 5-Methyltetrahydrofolate <=> NADPH + H+ + 5-10-Methylenetetrahydrofolate | cytosol_0 | 1.5.1.20 | BcWH2_02467 | -
5,10-methylenetetrahydrofolate:NADP+ oxidoreductase | NADP + 5-10-Methylenetetrahydrofolate <=> NADPH + 5-10-Methenyltetrahydrofolate | cytosol_0 | 1.5.1.5 | BcWH2_02610 and BcWH2_02610 | -
5,10-Methenyltetrahydrofolate 5-hydrolase(decyclizing) | H2O + 5-10-Methenyltetrahydrofolate <=> H+ + 10-Formyltetrahydrofolate | cytosol_0 | 3.5.4.9 | BcWH2_03194 or (BcWH2_02610 and BcWH2_02610) | -
Formate:tetrahydrofolate ligase (ADP-forming) | ATP + Formate + Tetrahydrofolate <=> ADP + Phosphate + 10-Formyltetrahydrofolate | cytosol_0 | 6.3.4.3 | BcWH2_03194 | -
5-Formiminotetrahydrofolate ammonia-lyase (cyclizing) | NH3 + 5-10-Methenyltetrahydrofolate => 2 H+ + 5-Formiminotetrahydrofolate | cytosol_0 | 4.3.1.4 | BcWH2_01321 | -
rxn03005 | 2 H+ + Tetrahydrofolate + N-Formyl-GAR <=> H2O + 5-10-Methenyltetrahydrofolate + GAR | cytosol_0 | 2.1.2.2 | BcWH2_00344 | -
S Aminomethyldihydrolipoylprotein 6S tetrahydrofolate aminomethyltransferase ammonia forming | H2O + 5-10-Methenyltetrahydrofolate <=> H+ + 5-Formyltetrahydrofolate | cytosol_0 | 2.1.2.10 | BcWH2_00344 | -
5-Formyltetrahydrofolate:L-glutamate N-formiminotransferase | L-Glutamate + 5-Formyltetrahydrofolate <=> H+ + Tetrahydrofolate + N-Formyl-L-glutamate | cytosol_0 | 2.1.2.5 | BcWH2_02961 | -
5,6,7,8-Tetrahydrofolate:NADP+ oxidoreductase | NADP + Tetrahydrofolate <=> NADPH + H+ + Dihydrofolate | cytosol_0 | 1.5.1.3 | BcWH2_02314 or BcWH2_05391 or BcWH2_02685 | -
Dihydrofolate:NADP+ oxidoreductase | NADP + Dihydrofolate <=> NADPH + H+ + Folate | cytosol_0 | 1.5.1.3 | BcWH2_02314 or BcWH2_05391 or BcWH2_02685 | -
5-Formyltetrahydrofolate cyclo-ligase (ADP-forming) | ATP + 5-Formyltetrahydrofolate => ADP + Phosphate + 5-10-Methenyltetrahydrofolate | cytosol_0 | 6.3.3.2 | BcWH2_04631 | -
5-methyltetrahydrofolate:NAD+ oxidoreductase | NAD + 5-Methyltetrahydrofolate <=> NADH + H+ + 5-10-Methylenetetrahydrofolate | cytosol_0 | 1.5.1.20 | BcWH2_02467 | -